One subsystem of KBase model GCF_000212735.1, a genome-scale metabolic model of Haliscomenobacter hydrossis DSM 1100: 50 reactions and 46 genes.
The model file names no subsystems; reactions are grouped by the subsystem or pathway that their identifiers have in BiGG, VMH, KEGG or MetaCyc, so a group may be only a fragment of its pathway.

1. ATP:AMP phosphotransferase, EC 2.7.4.3
   ATP + AMP + H+ <-> 2 ADP  (cytosol)
   Genes: HALHY_RS14885

2. AMP phosphoribohydrolase, EC 3.2.2.4
   H2O + AMP <-> ribose-5-phosphate + Adenine  (cytosol)
   Genes: HALHY_RS28290

3. Adenine aminohydrolase, EC 3.5.4.2
   H2O + H+ + Adenine -> NH3 + HYXN  (cytosol)
   Genes: HALHY_RS07640 and HALHY_RS16025

4. IMP:diphosphate phospho-D-ribosyltransferase, EC 2.4.2.8
   PRPP + HYXN -> PPi + H+ + IMP  (cytosol)
   Genes: HALHY_RS16175

5. IMP:L-aspartate ligase (GDP-forming), EC 6.3.4.4
   GTP + L-Aspartate + IMP -> Phosphate + GDP + 2 H+ + Adenylosuccinate  (cytosol)
   Genes: HALHY_RS14105 and HALHY_RS16910

6. N6-(1,2-dicarboxyethyl)AMP AMP-lyase (fumarate-forming), EC 4.3.2.2
   Adenylosuccinate <-> AMP + Fumarate  (cytosol)
   Genes: HALHY_RS27000

7. 1-(5'-Phosphoribosyl)-5-amino-4-(N-succinocarboxamide)-imidazole AMP-lyase, EC 4.3.2.2
   SAICAR <-> H+ + Fumarate + AICAR  (cytosol)
   Genes: HALHY_RS27000

8. 10-Formyltetrahydrofolate:5'-phosphoribosyl-5-amino-4-imidazolecarboxamide formyltransferase, EC 2.1.2.3
   10-Formyltetrahydrofolate + AICAR <-> Tetrahydrofolate + FAICAR  (cytosol)
   Genes: HALHY_RS21465

9. 10-Formyltetrahydrofolate:5'-phosphoribosylglycinamide formyltransferase, EC 2.1.2.2
   10-Formyltetrahydrofolate + GAR <-> H+ + Tetrahydrofolate + N-Formyl-GAR  (cytosol)
   Genes: HALHY_RS17590

10. 5'-Phosphoribosylformylglycinamide:L-glutamine amido-ligase (ADP-forming), EC 6.3.5.3
   H2O + ATP + L-Glutamine + N-Formyl-GAR -> ADP + Phosphate + L-Glutamate + H+ + 5'-Phosphoribosylformylglycinamidine  (cytosol)
   Genes: HALHY_RS21655 and HALHY_RS14820 and HALHY_RS26030

11. 2-(Formamido)-N1-(5-phosphoribosyl)acetamidine cyclo-ligase (ADP-forming), EC 6.3.3.1
   ATP + 5'-Phosphoribosylformylglycinamidine <-> ADP + Phosphate + H+ + AIR  (cytosol)
   Genes: HALHY_RS06995 and HALHY_RS05460

12. IMP 1,2-hydrolase (decyclizing), EC 2.1.2.3, 3.5.4.10
   H2O + IMP <-> FAICAR  (cytosol)
   Genes: HALHY_RS21465

13. Inosine 5'-monophosphate phosphohydrolase, EC 3.1.3.5, 3.1.3.99
   H2O + IMP -> Phosphate + Inosine  (cytosol)
   Genes: HALHY_RS30665 and HALHY_RS08065

14. inosine:phosphate alpha-D-ribosyltransferase, EC 2.4.2.1, 2.4.2.15
   Phosphate + Inosine <-> HYXN + Ribose 1-phosphate  (cytosol)
   Genes: HALHY_RS12565 and HALHY_RS01470

15. Deoxyinosine:orthophosphate ribosyltransferase, EC 2.4.2.1, 2.4.2.4
   Phosphate + Deoxyinosine <-> HYXN + deoxyribose-1-phosphate  (cytosol)
   Genes: HALHY_RS12565 and HALHY_RS01470

16. Deoxyadenosine:orthophosphate ribosyltransferase, EC 2.4.2.1
   Phosphate + Deoxyadenosine <-> Adenine + deoxyribose-1-phosphate  (cytosol)
   Genes: HALHY_RS12565 and HALHY_RS01470

17. Adenosine:phosphate alpha-D-ribosyltransferase, EC 2.4.2.1
   Phosphate + Adenosine <-> Adenine + Ribose 1-phosphate  (cytosol)
   Genes: HALHY_RS12565 and HALHY_RS01470

18. guanosine:phosphate alpha-D-ribosyltransferase, EC 2.4.2.1, 2.4.2.15
   Phosphate + Guanosine <-> Guanine + Ribose 1-phosphate  (cytosol)
   Genes: HALHY_RS12565 and HALHY_RS01470

19. GMP:diphosphate 5-phospho-alpha-D-ribosyltransferase, EC 2.4.2.22, 2.4.2.7, 2.4.2.8
   PRPP + Guanine -> PPi + H+ + GMP  (cytosol)
   Genes: HALHY_RS16175

20. Guanosine 5'-monophosphate phosphohydrolase, EC 3.1.3.5
   H2O + GMP -> Phosphate + Guanosine  (cytosol)
   Genes: HALHY_RS30665 and HALHY_RS08065

21. ATP:GMP phosphotransferase, EC 2.7.4.8
   ATP + H+ + GMP <-> ADP + GDP  (cytosol)
   Genes: HALHY_RS13070

22. Deoxyguanosine:orthophosphate ribosyltransferase, EC 2.4.2.1, 2.4.2.4
   Phosphate + Deoxyguanosine <-> Guanine + deoxyribose-1-phosphate  (cytosol)
   Genes: HALHY_RS12565 and HALHY_RS01470

23. Xanthosine:orthophosphate ribosyltransferase, EC 2.4.2.-, 2.4.2.1
   Phosphate + Xanthosine <-> XAN + Ribose 1-phosphate  (cytosol)
   Genes: HALHY_RS12565 and HALHY_RS01470

24. XMP:pyrophosphate phosphoribosyltransferase, EC 2.4.2.22, 2.4.2.8
   PRPP + XAN -> PPi + H+ + XMP  (cytosol)
   Genes: HALHY_RS16175

25. Xanthosine-5'-phosphate:L-glutamine amido-ligase (AMP-forming), EC 6.3.5.2
   H2O + ATP + L-Glutamine + XMP -> PPi + AMP + L-Glutamate + 3 H+ + GMP  (cytosol)
   Genes: HALHY_RS00950

26. Xanthosine 5'-phosphate phosphohydrolase, EC 3.1.3.5
   H2O + XMP -> Phosphate + Xanthosine  (cytosol)
   Genes: HALHY_RS30665 and HALHY_RS08065

27. IMP:NAD+ oxidoreductase, EC 1.1.1.205
   H2O + NAD + IMP <-> NADH + H+ + XMP  (cytosol)
   Genes: HALHY_RS06665

28. 1-(5-Phospho-D-ribosyl)-5-amino-4-imidazolecarboxylate carboxy-lyase, EC 4.1.1.21
   H+ + 5'-Phosphoribosyl-4-carboxy-5-aminoimidazole -> CO2 + AIR  (cytosol)
   Genes: (HALHY_RS05550 and HALHY_RS30380) or HALHY_RS30380 or HALHY_RS05550

29. rxn04457
   5-Hydroxy-2-oxo-4-ureido-2,5-dihydro-1H-imidazole-5-carboxylate -> CO2 + (R)-Allantoin  (cytosol)

30. 5-phosphoribosylamine:diphosphate phospho-alpha-D-ribosyltransferase (glutamate-amidating), EC 2.4.2.14
   H2O + L-Glutamine + PRPP -> PPi + L-Glutamate + H+ + 5-Phosphoribosylamine  (cytosol)
   Genes: HALHY_RS13385

31. 5-Phospho-D-ribosylamine:glycine ligase (ADP-forming), EC 6.3.4.13
   ATP + Glycine + 5-Phosphoribosylamine -> ADP + Phosphate + H+ + GAR  (cytosol)
   Genes: HALHY_RS09995

32. ATP:GDP phosphotransferase, EC 2.7.4.6
   ATP + GDP <-> ADP + GTP  (cytosol)
   Genes: HALHY_RS01770

33. Adenosine 5'-monophosphate phosphohydrolase, EC 3.1.3.5
   H2O + AMP -> Phosphate + Adenosine  (cytosol)
   Genes: HALHY_RS30665 and HALHY_RS08065

34. Adenosine aminohydrolase, EC 3.5.4.4
   H2O + H+ + Adenosine -> NH3 + Inosine  (cytosol)
   Genes: HALHY_RS28875 and HALHY_RS31435

35. 1-(5-Phosphoribosyl)-5-amino-4-carboxyimidazole:L-aspartate ligase (ADP-forming), EC 6.3.2.6
   ATP + L-Aspartate + 5'-Phosphoribosyl-4-carboxy-5-aminoimidazole -> ADP + Phosphate + H+ + SAICAR  (cytosol)
   Genes: HALHY_RS31270

36. ATP:IDP phosphotransferase, EC 2.7.4.6
   ATP + IDP <-> ADP + ITP  (cytosol)
   Genes: HALHY_RS01770

37. ADPribose ribophosphohydrolase, EC 3.6.1.-, 3.6.1.13, 3.6.1.21
   H2O + ADPribose -> AMP + 2 H+ + ribose-5-phosphate  (cytosol)
   Genes: HALHY_RS26935

38. ATP:sulfate adenylyltransferase, EC 2.7.7.4
   ATP + Sulfate <-> PPi + APS  (cytosol)
   Genes: HALHY_RS14925 or HALHY_RS14920

39. ATP:adenylylsulfate 3'-phosphotransferase, EC 2.7.1.25
   ATP + APS <-> ADP + 3-phosphoadenylylsulfate + H+  (cytosol)
   Genes: HALHY_RS14930

40. ATP diphosphate-lyase (cyclizing; 3',5'-cyclic-AMP-forming), EC 4.6.1.1
   ATP -> PPi + H+ + cAMP  (cytosol)
   Genes: (HALHY_RS07115 and HALHY_RS34915 and HALHY_RS34890 and HALHY_RS34695 and HALHY_RS03330 and HALHY_RS28100 and HALHY_RS35130 and HALHY_RS33835 and HALHY_RS35535) or (HALHY_RS07115 and HALHY_RS34915 and HALHY_RS34890 and HALHY_RS34695 and HALHY_RS03330 and HALHY_RS28100 and HALHY_RS35130 and HALHY_RS33835 and HALHY_RS35535)

41. 2'-Deoxyguanosine 5'-monophosphate phosphohydrolase, EC 3.1.3.5
   H2O + dGMP -> Phosphate + Deoxyguanosine  (cytosol)
   Genes: HALHY_RS30665 and HALHY_RS08065

42. ATP:deoxyguanosine 5'-phosphotransferase, EC 2.7.1.113
   ATP + Deoxyguanosine <-> ADP + H+ + dGMP  (cytosol)
   Genes: HALHY_RS30350

43. ATP:(d)GMP phosphotransferase, EC 2.7.4.12, 2.7.4.8
   ATP + H+ + dGMP <-> ADP + dGDP  (cytosol)
   Genes: HALHY_RS13070

44. ATP:dGDP phosphotransferase, EC 2.7.4.6
   ATP + dGDP <-> ADP + dGTP  (cytosol)
   Genes: HALHY_RS01770

45. dGTP triphosphohydrolase, EC 3.1.5.1
   H2O + dGTP <-> Deoxyguanosine + Triphosphate  (cytosol)
   Genes: HALHY_RS33780 and HALHY_RS21210

46. ATP:deoxyadenosine 5'-phosphotransferase, EC 2.7.1.76
   ATP + Deoxyadenosine <-> ADP + H+ + dAMP  (cytosol)
   Genes: HALHY_RS30350

47. ATP:dAMP phosphotransferase, EC 2.7.4.11, 2.7.4.3
   ATP + H+ + dAMP <-> ADP + dADP  (cytosol)
   Genes: HALHY_RS14885

48. ATP:dADP phosphotransferase, EC 2.7.4.6
   ATP + dADP <-> ADP + dATP  (cytosol)
   Genes: HALHY_RS01770

49. 2'-Deoxyadenosine 5'-monophosphate phosphohydrolase, EC 3.1.3.5
   H2O + dAMP -> Phosphate + Deoxyadenosine  (cytosol)
   Genes: HALHY_RS08065 and HALHY_RS30665

50. Deoxyadenosine aminohydrolase, EC 3.5.4.4
   H2O + H+ + Deoxyadenosine -> NH3 + Deoxyinosine  (cytosol)
   Genes: HALHY_RS28875 and HALHY_RS31435

Genes: HALHY_RS16175, HALHY_RS12565, HALHY_RS01470, HALHY_RS27000, HALHY_RS14930, HALHY_RS14885, HALHY_RS07640, HALHY_RS16025, HALHY_RS30665, HALHY_RS08065, HALHY_RS28290, HALHY_RS05550, HALHY_RS30380, HALHY_RS00950, HALHY_RS30350, HALHY_RS13385, HALHY_RS01770, HALHY_RS14105, HALHY_RS16910, HALHY_RS33780, HALHY_RS21210, HALHY_RS13070, HALHY_RS31270, HALHY_RS21465, HALHY_RS26935, HALHY_RS09995, HALHY_RS14925, HALHY_RS14920, HALHY_RS07115, HALHY_RS34915, HALHY_RS34890, HALHY_RS34695, HALHY_RS03330, HALHY_RS28100, HALHY_RS35130, HALHY_RS33835, HALHY_RS35535, HALHY_RS06995, HALHY_RS05460, HALHY_RS06665, HALHY_RS21655, HALHY_RS14820, HALHY_RS26030, HALHY_RS17590, HALHY_RS28875, HALHY_RS31435

Subsystem: Purine metabolism